Peptidoglycan biosynthesis in Legionella longbeachae serogroup 1 (strain NSW150)
Subsystem of Path2Models BMID000000140243, a genome-scale metabolic model of Legionella longbeachae serogroup 1 (strain NSW150). It holds 13 reactions and 18 genes.
The model assigns no subsystems; reactions are grouped by the KEGG pathway of their KEGG reaction, so a group may be only a fragment of its pathway. Arrows are two-way because the pipeline did not curate directions.

reaction | equation | compartment | EC | gene rule | PMID
MNXR5251_i: UDP-N-acetylmuramoyl-L-alanyl-D-glutamyl-meso-2,6-diaminoheptanedioate:D-alanyl-D-alanine ligase(ADP-forming) | H(+) + UDP-N-acetylmuramoyl-L-alanyl-D-glutamyl-6-carboxy-L-lysyl-D-alanyl-D-alanine + ADP + phosphate <=> UDP-N-acetylmuramoyl-L-alanyl-D-gamma-glutamyl-meso-2,6-diaminoheptanedioate(4-) + ATP + D-alanyl-D-alanine | intracellular | 6.3.2.10, 6.3.2.15 | LLO_RS13995 or MetaCyc_GJAR_2967_MONOMER | -
MNXR614_i: D-alanine:D-alanine ligase (ADP-forming) | H(+) + D-alanyl-D-alanine + ADP + phosphate <=> 2 D-alanine zwitterion + ATP | intracellular | 6.3.2.4 | LLO_RS13965 or MetaCyc_GJAR_2960_MONOMER | -
MNXR56012_i: UDP-N-acetylmuramoyl-L-alanyl-D-glutamyl-L-lysine:alanyl-D-alanine ligase (ADP-forming) | H(+) + ADP + UDP-N-acetyl-alpha-D-muramoyl-L-alanyl-gamma-D-glutamyl-L-lysyl-D-alanyl-D-alanine + phosphate <=> ATP + D-alanyl-D-alanine + UDP-N-acetylmuramoyl-L-alanyl-D-gamma-glutamyl-L-lysine(3-) | intracellular | 6.3.2.10 | LLO_RS13995 | -
MNXR5186_i: UDP-N-acetylmuramoyl-L-alanyl-D-glutamate:(L)-meso-2,6-diaminoheptanedioate gamma-ligase (ADP-forming) | H(+) + UDP-N-acetylmuramoyl-L-alanyl-D-gamma-glutamyl-meso-2,6-diaminoheptanedioate(4-) + ADP + phosphate <=> ATP + meso-2,6-diaminopimelic acid dizwitterion + UDP-N-acetylmuramoyl-L-alanyl-D-glutamate(4-) | intracellular | 6.3.2.13 | LLO_RS04410 or MetaCyc_GJAR_914_MONOMER | -
MNXR5205_i: UDP-N-acetylmuramoyl-L-alanine:D-glutamate ligase(ADP-forming) | H(+) + ADP + phosphate + UDP-N-acetylmuramoyl-L-alanyl-D-glutamate(4-) <=> UDP-N-acetylmuramoyl-L-alaninate(3-) + ATP + D-glutamate | intracellular | 6.3.2.9 | murD or MetaCyc_GJAR_2964_MONOMER | -
MNXR55986_i: UDP-N-acetylmuramate:L-alanine ligase (ADP-forming) | H(+) + UDP-N-acetylmuramoyl-L-alaninate(3-) + ADP + phosphate <=> ATP + L-alanine zwitterion + UDP-N-acetyl-alpha-D-muramate | intracellular | 6.3.2.8 | murC or MetaCyc_GJAR_2962_MONOMER | -
MNXR56251_i: UDP-N-acetylmuramate:NADP+ oxidoreductase | H(+) + NADH(2-) + UDP-N-acetyl-3-O-(1-carboxylatovinyl)-alpha-D-glucosamine <=> UDP-N-acetyl-alpha-D-muramate + NAD(+) | intracellular | 1.1.1.158 | murB | -
MNXR55988_i: UDP-N-acetylmuramate:NADP+ oxidoreductase | H(+) + UDP-N-acetyl-3-O-(1-carboxylatovinyl)-alpha-D-glucosamine + NADPH <=> NADP(+) + UDP-N-acetyl-alpha-D-muramate | intracellular | 1.1.1.158 | murB or MetaCyc_GJAR_2961_MONOMER | -
MNXR55984_i: UDP-N-acetyl-D-glucosamine:N-acetyl-alpha-D-muramyl(oyl-L-Ala-gamma-D-Glu-L-Lys-D-Ala-D-Ala)-diphosphoundecaprenol 4-beta-N-acetylglucosaminlytransferase | H(+) + undecaprenyldiphosphonato-N-acetyl-(N-acetylglucosaminyl)muramoyl-L-alanyl-gamma-D-glutamyl-L-lysyl-D-alanyl-D-alanine + UDP <=> undecaprenyldiphosphonato-N-acetylmuramoyl-L-alanyl-D-gamma-glutamyl-L-lysyl-D-alanyl-D-alanine + UDP-N-acetyl-alpha-D-glucosamine(2-) | intracellular | 2.4.1.227 | LLO_RS10445 or MetaCyc_GJAR_2192_MONOMER | -
MNXR59903_i: UDPMurAc(oyl-L-Ala-D-gamma-Glu-L-Lys-D-Ala-D-Ala):undecaprenyl-phosphate phospho-N-acetylmuramoyl-pentapeptide-transferase | undecaprenyldiphosphonato-N-acetylmuramoyl-L-alanyl-D-gamma-glutamyl-L-lysyl-D-alanyl-D-alanine + UMP(2-) <=> UDP-N-acetyl-alpha-D-muramoyl-L-alanyl-gamma-D-glutamyl-L-lysyl-D-alanyl-D-alanine + ditrans,octacis-undecaprenyl phosphate | intracellular | 2.7.8.13 | mraY | -
MNXR36199_i: UDP-N-acetylmuramoyl-L-alanyl-gamma-D-glutamyl-meso-2,6-diaminopimeloyl-D-alanyl-D-alanine:undecaprenyl-phosphate phospho-N-acetylmuramoyl-pentapeptide-transferase | UDP-N-acetylmuramoyl-L-alanyl-D-glutamyl-6-carboxy-L-lysyl-D-alanyl-D-alanine + ditrans,octacis-undecaprenyl phosphate <=> N-acetylmuramoyl-L-alanyl-D-glutamyl-meso-2,6-diaminopimelyl-D-alanyl-D-alanine-diphosphoundecaprenol + UMP(2-) | intracellular | 2.7.8.13 | mraY or MetaCyc_GJAR_2965_MONOMER | -
MNXR55985_i: UDP-N-acetyl-D-glucosamine:undecaprenyl-diphospho-N-acetylmuramoyl-L-alanyl-gamma-D-glutamyl-meso-2,6-diaminopimeloyl-D-alanyl-D-alanine 4-beta-N-acetylglucosaminlytransferase | H(+) + N-acetylmuramoyl-L-alanyl-D-glutamyl-meso-2,6-diaminopimelyl-D-alanyl-D-alanine-diphosphoundecaprenyl-N-acetylglucosamine + UDP <=> N-acetylmuramoyl-L-alanyl-D-glutamyl-meso-2,6-diaminopimelyl-D-alanyl-D-alanine-diphosphoundecaprenol + UDP-N-acetyl-alpha-D-glucosamine(2-) | intracellular | 2.4.1.227 | LLO_RS10445 or MetaCyc_GJAR_2192_MONOMER | -
MNXR55980_i: Phosphoenolpyruvate:UDP-N-acetyl-D-glucosamine 1-carboxyvinyl-transferase | UDP-N-acetyl-alpha-D-glucosamine(2-) + phosphoenolpyruvate <=> UDP-N-acetyl-3-O-(1-carboxylatovinyl)-alpha-D-glucosamine + phosphate | intracellular | 2.5.1.7 | murA or MetaCyc_GJAR_2156_MONOMER | -